Path2Models BMID000000141687: Lipopolysaccharide biosynthesis
Organism: Rubrobacter xylanophilus (strain DSM 9941 / NBRC 16129)
2 reactions and 1 gene.
The model assigns no subsystems; reactions are grouped by the KEGG pathway of their KEGG reaction, so a group may be only a fragment of its pathway. Arrows are two-way because the pipeline did not curate directions.

- sedoheptulose 7-phosphate(2-) <-> D-glycero-beta-D-manno-heptose 7-phosphate in the intracellular. D-glycero-beta-D-manno-heptose-7-phosphate aldose-ketose-isomerase (EC 5.3.1.28), encoded by Rxyl_0712.
- sedoheptulose 7-phosphate(2-) <-> D-glycero-alpha-D-manno-heptose 7-phosphate in the intracellular. D-glycero-alpha-D-manno-heptose 7-phosphate aldose-ketose-isomerase (EC 5.3.1.28), encoded by Rxyl_0712.